One subsystem of Ruminococcus flavefaciens_17 (ewi-byte/CowmunityModel), a genome-scale metabolic model of Ruminococcus flavefaciens 17: 3 reactions and 3 genes.
The model file names no subsystems; reactions are grouped by the subsystem or pathway that their identifiers have in BiGG, VMH, KEGG or MetaCyc, so a group may be only a fragment of its pathway.

1. acetyl-CoA:phosphate acetyltransferase, EC 2.3.1.8
   Phosphate + Acetyl-CoA <-> CoA + Acetylphosphate  (cytosol_0)
   Genes: fig|1030842.4.peg.59

2. ATP:acetate phosphotransferase, EC 2.7.2.1, 2.7.2.15
   ATP + Acetate <-> ADP + Acetylphosphate  (cytosol_0)
   Genes: fig|1030842.4.peg.943

3. 3-Sulfo-L-alanine carboxy-lyase (taurine-forming), EC 4.1.1.-, 4.1.1.15, 4.1.1.29
   H+ + L-Cysteate <-> CO2 + Taurine  (cytosol_0)
   Genes: fig|1030842.4.peg.2970

Genes: fig|1030842.4.peg.59, fig|1030842.4.peg.943, fig|1030842.4.peg.2970

Subsystem: Taurine and hypotaurine metabolism